One subsystem of Ustilago Maydis Genome-Scale Metabolic Model (iAMB-RWTH-Aachen/Ustilago_maydis-GEM), a genome-scale metabolic model of Mycosarcoma maydis: 3 reactions and 2 genes.

- CO2 + H2O -> bicarbonate + H+ in the cytoplasm. Carbonic acid hydro-lyase (EC 4.2.1.1), encoded by um10053.
- cyanate + bicarbonate + H+ -> carbamate + CO2 in the cytoplasm. Cyanase Hydratase Step 1 (EC 4.2.1.104), encoded by um11378.
- carbamate + 2 H+ -> ammonium + CO2 in the cytoplasm. Cyanase Hydratase Step 2 (EC 4.2.1.104), encoded by um11378.

Subsystem: cyanate degradation